dTMP de novo biosynthesis (mitochondrial) in an organism or community that the file does not name
Subsystem of filtered-Reactions.tbl (DriesClose/Validation-PaRMMoSaHN), a genome-scale metabolic model of an organism or community that the file does not name. It holds 6 reactions and 1 gene.

- NAD + Tetrahydrofolate <-> H+ + NADH + Dihydrofolate in the cytosol. 5,6,7,8-Tetrahydrofolate:NAD+ oxidoreductase (EC 1.5.1.3, 1.5.1.4), encoded by NOEMGP_03860.
- NADP + Tetrahydrofolate <-> H+ + NADPH + Dihydrofolate in the cytosol. 5,6,7,8-Tetrahydrofolate:NADP+ oxidoreductase (EC 1.5.1.3, 1.5.1.4), encoded by NOEMGP_03860.
- NAD + Dihydrofolate <-> H+ + NADH + Folate in the cytosol. Dihydrofolate:NAD+ oxidoreductase (EC 1.5.1.3, 1.5.1.4), encoded by NOEMGP_03860.
- H+ + NADPH + Folate -> NADP + Dihydrofolate in the cytosol. Dihydrofolate:NADP+ oxidoreductase (EC 1.5.1.3, 1.5.1.4), encoded by NOEMGP_03860.
- 2 H+ + 2 NADPH + Folate -> 2 NADP + Tetrahydrofolate in the cytosol. 5,6,7,8-tetrahydrofolate:NADP+ oxidoreductase (EC 1.5.1.3, 1.5.1.4), encoded by NOEMGP_03860.
- 2 H+ + 2 NADH + Folate -> 2 NAD + Tetrahydrofolate in the cytosol. 5,6,7,8-Tetrahydrofolate:NAD+ oxidoreductase (EC 1.5.1.3, 1.5.1.4), encoded by NOEMGP_03860.